AGORA2 Cutibacterium acnes HL038PA1: Methane metabolism
Organism: Cutibacterium acnes HL038PA1
3 reactions and 2 genes.

1. alpha,beta-Dihydroxyethyl-TPP:formaldehyde glycolaldehydetransferase
   alpha,beta-Dihydroxyethyl-ThDP + formaldehyde <=> glycerone + proton + Thiamine diphosphate  (cytosol)
   Genes: WP_002518991.1

2. D-Xylulose-5-phosphate:formaldehyde glycolaldehydetransferase
   formaldehyde + D-xylulose 5-phosphate(2-) <=> glycerone + Glyceraldehyde 3-phosphate  (cytosol)
   Genes: WP_002518991.1

3. 5,10-Methylenetetrahydromethanopterin: NADP+ Oxidoreductase
   5,10-Methylenetetrahydromethanopterin + Nicotinamide adenine dinucleotide phosphate <=> 5,10-Methenyl-5,6,7,8-tetrahydromethanopterin + Nicotinamide adenine dinucleotide phosphate - reduced  (cytosol)
   Genes: WP_002520333.1